Cardiolipin Biosynthesis CL(18:1(9Z)/20:5(5Z,8Z,11Z,14Z,17Z)/20:4(5Z,8Z,11Z,14Z)/18:4(6Z,9Z,12Z,15Z)) (SMP0215847)

Organism: Homo sapiens
Category: Metabolite Pathway / Metabolic

Description:
Cardiolipin (CL) is an important component of the inner mitochondrial membrane where it constitutes about 20% of the total lipid composition. It is essential for the optimal function of numerous enzymes that are involved in mitochondrial energy metabolism (Wikipedia). Cardiolipin biosynthesis occurs mainly in the mitochondria, but there also exists an alternative synthesis route for CDP-diacylglycerol that takes place in the endoplasmic reticulum. This second route may supplement this pathway. All membrane-localized enzymes are coloured dark green in the image. First, dihydroxyacetone phosphate (or glycerone phosphate) from glycolysis is used by the cytosolic enzyme glycerol-3-phosphate dehydrogenase [NAD(+)] to synthesize sn-glycerol 3-phosphate. Second, the mitochondrial outer membrane enzyme glycerol-3-phosphate acyltransferase esterifies an acyl-group to the sn-1 position of sn-glycerol 3-phosphate to form 1-acyl-sn-glycerol 3-phosphate (lysophosphatidic acid or LPA). Third, the enzyme 1-acyl-sn-glycerol-3-phosphate acyltransferase converts LPA into phosphatidic acid (PA or 1,2-diacyl-sn-glycerol 3-phosphate) by esterifying an acyl-group to the sn-2 position of the glycerol backbone. PA is then transferred to the inner mitochondrial membrane to continue cardiolipin synthesis. Fourth, magnesium-dependent phosphatidate cytidylyltransferase catalyzes the conversion of PA into CDP-diacylglycerol. Fifth, CDP-diacylglycerol--glycerol-3-phosphate 3-phosphatidyltransferase synthesizes phosphatidylglycerophosphate (PGP). Sixth, phosphatidylglycerophosphatase and protein-tyrosine phosphatase dephosphorylates PGP to form phosphatidylglycerol (PG). Last, cardiolipin synthase catalyzes the synthesis of cardiolipin by transferring a phosphatidyl group from a second CDP-diacylglycerol to PG. It requires a divalent metal cation cofactor.

Proteins:
Glycerol-3-phosphate dehydrogenase [NAD(+)], cytoplasmic (GPD1, P21695); 1-Acyl-sn-glycerol-3-phosphate acyltransferase epsilon (AGPAT5, Q9NUQ2); Phosphatidate cytidylyltransferase 2 (CDS2, O95674); CDP-diacylglycerol--glycerol-3-phosphate 3-phosphatidyltransferase, mitochondrial (PGS1, Q32NB8); Phosphatidylglycerophosphatase and protein-tyrosine phosphatase 1 (PTPMT1, Q8WUK0); Cardiolipin synthase (CRLS1, Q9UJA2); Glycerol-3-phosphate acyltransferase

Genes in the diagram:
GPAM

Metabolites:
CDP-DG(18:1(9Z)/20:5(5Z,8Z,11Z,14Z,17Z)); Coenzyme A; Cytidine monophosphate; Cytidine triphosphate; Dihydroxyacetone phosphate; Eicosapentaenoyl-CoA; Glycerol 3-phosphate; Hydrogen Ion; LysoPA(18:1(9Z)/0:0); NAD; NADH; Oleoyl-CoA; PA(18:1(9Z)/20:5(5Z,8Z,11Z,14Z,17Z)); PG(16:0/16:0); PGP(18:1(9Z)/20:5(5Z,8Z,11Z,14Z,17Z)); Phosphate; Pyrophosphate; Water

Reactions among these elements:
1. Dihydroxyacetone phosphate + NADH => Glycerol 3-phosphate + NAD; catalyst: Glycerol-3-phosphate dehydrogenase [NAD(+)], cytoplasmic (GPD1)
2. CDP-DG(18:1(9Z)/20:5(5Z,8Z,11Z,14Z,17Z)) + Glycerol 3-phosphate => PGP(18:1(9Z)/20:5(5Z,8Z,11Z,14Z,17Z)) + Cytidine monophosphate; catalyst: CDP-diacylglycerol--glycerol-3-phosphate 3-phosphatidyltransferase, mitochondrial
3. Oleoyl-CoA + Glycerol 3-phosphate => Coenzyme A + LysoPA(18:1(9Z)/0:0); catalyst: Glycerol-3-phosphate acyltransferase (GPAM), glycerol-3-phosphate acyltransferase
4. LysoPA(18:1(9Z)/0:0) + Eicosapentaenoyl-CoA => Coenzyme A + PA(18:1(9Z)/20:5(5Z,8Z,11Z,14Z,17Z)); catalyst: 1-Acyl-sn-glycerol-3-phosphate acyltransferase epsilon

References:
PMID 16678169, PMID 21173190, PMID 22409430, PMID 18238778, PMID 16460752, PMID 24549054, PMID 7772607, PMID 14702039, PMID 17974005